One subsystem of EMBL GEMs Porphyromonas somerae DSM 23386, a genome-scale metabolic model of Porphyromonas somerae DSM 23386: 23 reactions and 17 genes.
The model file names no subsystems; reactions are grouped by the subsystem or pathway that their identifiers have in BiGG, VMH, KEGG or MetaCyc, so a group may be only a fragment of its pathway.

1. Calcium / sodium antiporter (1:1)
   Calcium [cytosol] + Sodium [periplasm] ⇌ Sodium [cytosol] + Calcium [periplasm]
   Genes: WP_051052313.1

2. Cadmium (+2) transport in via permease (no H+)
   Cadmium [periplasm] → Cadmium [cytosol]
   Genes: WP_018027768.1

3. Chloride transport out via proton antiport (2:1) (periplasm)
   H+ [cytosol] + 2 Chloride [periplasm] → 2 Chloride [cytosol] + H+ [periplasm]
   Genes: WP_018027486.1

4. Cobalt transport in via permease (no H+)
   Co2+ [periplasm] → Co2+ [cytosol]
   Genes: WP_018027768.1

5. Iron (II) transport via ABC system (periplasm)
   ATP [cytosol] + H2O [cytosol] + Fe2+ [periplasm] → ADP [cytosol] + Fe2+ [cytosol] + H+ [cytosol] + Phosphate [cytosol]
   Genes: WP_018028738.1 or WP_018028740.1

6. Iron (+2) transport in via permease (no H+)
   Fe2+ [periplasm] → Fe2+ [cytosol]
   Genes: WP_018027768.1

7. Potassium transport in via proton symport (periplasm)
   H+ [periplasm] + Potassium [periplasm] → H+ [cytosol] + Potassium [cytosol]
   Genes: trkA

8. Magnesium (Mg+2) ABC transporter (ubtake, periplasm), EC 3.6.3.2
   ATP [cytosol] + H2O [cytosol] + Magnesium [periplasm] → ADP [cytosol] + H+ [cytosol] + Magnesium [cytosol] + Phosphate [cytosol]
   Genes: WP_018027666.1 or WP_018028520.1 or WP_018028868.1

9. Manganese transport in via permease (no H+)
   Mn2+ [periplasm] → Mn2+ [cytosol]
   Genes: WP_018027768.1

10. Sodium proton antiporter (H:NA is 2) (periplasm)
   Sodium [cytosol] + 2 H+ [periplasm] → 2 H+ [cytosol] + Sodium [periplasm]
   Genes: WP_018028320.1

11. Sodium transport out via proton antiport (cytoplasm to periplasm)
   Sodium [cytosol] + H+ [periplasm] → H+ [cytosol] + Sodium [periplasm]
   Genes: WP_018029109.1

12. Ammonia reversible transport (periplasm)
   Ammonium [periplasm] ⇌ Ammonium [cytosol]
   Genes: none (spontaneous)

13. Nickle (Ni+2) transport out via proton antiport (periplasm)
   Nickel [cytosol] + H+ [periplasm] → H+ [cytosol] + Nickel [periplasm]

14. Nitrate transport in via nitrite antiport (periplasm)
   Nitrite [cytosol] + Nitrate [periplasm] → Nitrate [cytosol] + Nitrite [periplasm]

15. Phosphate transport via ABC system (uptake, periplasm), EC 3.6.3.27
   ATP [cytosol] + H2O [cytosol] + Phosphate [periplasm] → ADP [cytosol] + H+ [cytosol] + 2 Phosphate [cytosol]
   Genes: WP_018027980.1 and WP_018027981.1 and WP_018027983.1 and WP_026161671.1

16. Salmochelin S4 Fe III transport via ABC system periplasm
   ATP [cytosol] + H2O [cytosol] + Salmochelin-S4-Fe-III [periplasm] → ADP [cytosol] + H+ [cytosol] + Phosphate [cytosol] + Salmochelin-S4-Fe-III [cytosol]

17. Salmochelin S4 Fe III reduction Fe III unloading
   Reduced riboflavin + 2 Salmochelin-S4-Fe-III → 2 Fe2+ + 2 H+ + Riboflavin + 2 Salmochelin-S4  (cytosol)

18. Salmochelin S4 transport secretion periplasm
   H+ [periplasm] + Salmochelin-S4 [periplasm] → H+ [cytosol] + Salmochelin-S4 [extracellular space]

19. Sulfate transport in via proton symport (periplasm to cytoplasm)
   H+ [periplasm] + Sulfate [periplasm] → H+ [cytosol] + Sulfate [cytosol]

20. Copper (Cu+2) ABC transporter (periplasm), EC 3.6.3.4
   ATP [cytosol] + Cu2+ [cytosol] + H2O [cytosol] → ADP [cytosol] + H+ [cytosol] + Phosphate [cytosol] + Cu2+ [periplasm]
   Genes: WP_018027631.1

21. Copper transport in via permease (no H+)
   Cu2+ [periplasm] → Cu2+ [cytosol]
   Genes: WP_018027768.1

22. Zinc (Zn+2) ABC transporter, efflux (periplasm), EC 3.6.3.5
   ATP [cytosol] + H2O [cytosol] + Zinc [cytosol] → ADP [cytosol] + H+ [cytosol] + Phosphate [cytosol] + Zinc [periplasm]
   Genes: MWL85_RS06555

23. Zinc transport in via permease (no H+)
   Zinc [periplasm] → Zinc [cytosol]
   Genes: WP_018027768.1

Subsystem: Inorganic Ion Transport and Metabolism